Cardiolipin Biosynthesis CL(a-13:0/i-14:0/i-21:0/i-21:0) (SMP0046183, PW047089)

Organism: Homo sapiens
Category: Disease

Description
Cardiolipin (CL) is an important component of the inner mitochondrial membrane where it constitutes about 20% of the total lipid composition. It is essential for the optimal function of numerous enzymes that are involved in mitochondrial energy metabolism. (Wikipedia) Cardiolipin biosynthesis occurs mainly in the mitochondria, but there also exists an alternative synthesis route for CDP-diacylglycerol that takes place in the endoplasmic reticulum. This second route may supplement this pathway. All membrane-localized enzymes are coloured dark green in the image. First, dihydroxyacetone phosphate (or glycerone phosphate) from glycolysis is used by the cytosolic enzyme glycerol-3-phosphate dehydrogenase [NAD(+)] to synthesize sn-glycerol 3-phosphate. Second, the mitochondrial outer membrane enzyme glycerol-3-phosphate acyltransferase esterifies an acyl-group to the sn-1 position of sn-glycerol 3-phosphate to form 1-acyl-sn-glycerol 3-phosphate (lysophosphatidic acid or LPA). Third, the enzyme 1-acyl-sn-glycerol-3-phosphate acyltransferase converts LPA into phosphatidic acid (PA or 1,2-diacyl-sn-glycerol 3-phosphate) by esterifying an acyl-group to the sn-2 position of the glycerol backbone. PA is then transferred to the inner mitochondrial membrane to continue cardiolipin synthesis. Fourth, magnesium-dependent phosphatidate cytidylyltransferase catalyzes the conversion of PA into CDP-diacylglycerol. Fifth, CDP-diacylglycerol--glycerol-3-phosphate 3-phosphatidyltransferase synthesizes phosphatidylglycerophosphate (PGP). Sixth, phosphatidylglycerophosphatase and protein-tyrosine phosphatase dephosphorylates PGP to form phosphatidylglycerol (PG). Last, cardiolipin synthase catalyzes the synthesis of cardiolipin by transferring a phosphatidyl group from a second CDP-diacylglycerol to PG. It requires a divalent metal cation cofactor. Newly synthesized cardiolipins undergo remodeling, a process carried out by the enzyme tafazzin. A mutated tafazzin gene disrupts this post-synthetic remodeling and causes Barth syndrome (BTHS), an X-linked human disease (PMID: 16973164). BTHS patients seem to lack acyl specificity and consequently, many potential cardiolipin species can exist (PMID: 16226238).

Reactions
1. NADH + Dihydroxyacetone phosphate + Hydrogen Ion => NAD + Glycerol 3-phosphate; catalysed by Glycerol-3-phosphate dehydrogenase [NAD(+)], cytoplasmic (GPD1)
2. Anteisotridecanoyl-CoA + Glycerol 3-phosphate => Coenzyme A + LPA(a-13:0/0:0); catalysed by Glycerol-3-phosphate acyltransferase 1, mitochondrial (GPAM)
3. LPA(a-13:0/0:0) + Isotetradecanoyl-CoA => Coenzyme A + PA(a-13:0/i-14:0); catalysed by 1-acyl-sn-glycerol-3-phosphate acyltransferase epsilon (AGPAT5)
4. Cytidine triphosphate + PA(a-13:0/i-14:0) => CDP-DG(a-13:0/i-14:0) + Pyrophosphate; catalysed by Phosphatidate cytidylyltransferase 2 (CDS2); EC 2.7.7.41
5. CDP-DG(a-13:0/i-14:0) + Glycerol 3-phosphate => Cytidine monophosphate + PGP(a-13:0/i-14:0); catalysed by CDP-diacylglycerol--glycerol-3-phosphate 3-phosphatidyltransferase, mitochondrial (PGS1); EC 2.7.8.5
6. Water + PGP(a-13:0/i-14:0) => PG(a-13:0/i-14:0) + Phosphate; catalysed by Phosphatidylglycerophosphatase and protein-tyrosine phosphatase 1 (PTPMT1)
7. CDP-DG(i-21:0/i-21:0) + PG(a-13:0/i-14:0) => Cytidine monophosphate + CL(a-13:0/i-14:0/i-21:0/i-21:0); catalysed by Cardiolipin synthase (CRLS1)

Linked pathways
Glycolysis via Dihydroxyacetone phosphate

Proteins
Phosphatidate cytidylyltransferase 2 (CDS2, O95674); Cardiolipin synthase (CRLS1, Q9UJA2); CDP-diacylglycerol--glycerol-3-phosphate 3-phosphatidyltransferase, mitochondrial (PGS1, Q32NB8); Glycerol-3-phosphate acyltransferase 1, mitochondrial (GPAM, Q9HCL2); Glycerol-3-phosphate dehydrogenase [NAD(+)], cytoplasmic (GPD1, P21695); Phosphatidylglycerophosphatase and protein-tyrosine phosphatase 1 (PTPMT1, Q8WUK0); 1-acyl-sn-glycerol-3-phosphate acyltransferase epsilon (AGPAT5, Q9NUQ2)

Metabolites
Anteisotridecanoyl-CoA; CDP-DG(a-13:0/i-14:0); CDP-DG(i-21:0/i-21:0); CL(a-13:0/i-14:0/i-21:0/i-21:0); Coenzyme A; Cytidine monophosphate; Cytidine triphosphate; Dihydroxyacetone phosphate; Glycerol 3-phosphate; Hydrogen Ion; Isotetradecanoyl-CoA; LPA(a-13:0/0:0); NAD; NADH; PA(a-13:0/i-14:0); PG(a-13:0/i-14:0); PGP(a-13:0/i-14:0); Phosphate; Pyrophosphate; Water

References
PMID 16678169, PMID 21173190, PMID 22409430, PMID 18238778, PMID 16460752, PMID 24549054, PMID 7772607, PMID 14702039, PMID 17974005